Path2Models BMID000000141367: Synthesis and degradation of ketone bodies
Organism: Methanobrevibacter ruminantium (strain ATCC 35063 / DSM 1093 / JCM 13430 / M1)
2 reactions and 2 genes.
The model assigns no subsystems; reactions are grouped by the KEGG pathway of their KEGG reaction, so a group may be only a fragment of its pathway. Arrows are two-way because the pipeline did not curate directions.

reaction | equation | compartment | EC | gene rule | PMID
MNXR2982_i: acetyl-CoA:acetoacetyl-CoA C-acetyltransferase (thioester-hydrolysing, carboxymethyl-forming) | H(+) + CoA + (3S)-3-hydroxy-3-methylglutaryl-CoA(5-) ⇌ acetoacetyl-CoA(4-) + H2O + acetyl-CoA(4-) | intracellular | 2.3.3.10, 4.1.3.5 | MRU_RS08200 [mru_1640] | -
MNXR341_i: Acetyl-CoA:acetyl-CoA C-acetyltransferase | CoA + acetoacetyl-CoA(4-) ⇌ 2 acetyl-CoA(4-) | intracellular | 2.3.1.16, 2.3.1.9 | MRU_RS08195 [mru_1639] | -